One subsystem of Model Exported from COBRA Toolbox (hongzhonglu/yeast_GEM_multi_omics_analysis), a genome-scale metabolic model of Saccharomyces cerevisiae S288C: 7 reactions and 7 genes.

reaction | equation | compartment | EC | gene rule | PMID
mannose-1-phosphate guanylyltransferase | D-mannose 1-phosphate + GTP + H+ -> diphosphate + GDP-alpha-D-mannose | cytoplasm | - | PSA1 | -
phosphomannomutase | D-mannose 1-phosphate <-> D-mannose 6-phosphate | cytoplasm | - | SEC53 | -
mannose-6-phosphate isomerase | D-mannose 6-phosphate <-> D-fructose 6-phosphate | cytoplasm | - | PMI40 | -
fructose-1-phosphate kinase | ATP + D-fructose 1-phosphate -> ADP + D-fructose 1,6-bisphosphate + H+ | cytoplasm | - | - | -
ATP:D-fructose-6-phosphate 2-phosphotransferase | ATP + beta-D-Fructose 6-phosphate -> ADP + beta-D-fructose 2,6-bisphosphate + H+ | cytoplasm | - | YLR345W | -
fructose-2,6-bisphosphate 2-phosphatase | beta-D-fructose 2,6-bisphosphate + H2O -> D-fructose 6-phosphate + phosphate | cytoplasm | - | YLR345W or FBP26 | -
D-glyceraldehyde kinase | ATP + D-glyceraldehyde -> ADP + glyceraldehyde 3-phosphate + H+ | cytoplasm | - | DAK1 or DAK2 | -

Subsystem: Fructose and mannose metabolism